Organism: Mus musculus
Category: Metabolic
Propagated by homology from PW025463

Summary
A triglyceride (TG, triacylglycerol, TAG, or triacylglyceride) is an ester derived from glycerol and three fatty acids. Triglycerides are the main constituents of body fat in humans and other animals, as well as vegetable fat. They are also present in the blood to enable the bidirectional transference of adipose fat and blood glucose from the liver, and are a major component of human skin oils. (Wikipedia) De novo biosynthesis of triglycerides is also known as the phosphatidic acid pathway, and it is mainly associated with the liver and adipose tissue. All membrane-localized enzymes are coloured dark green in the image. First, dihydroxyacetone phosphate (or glycerone phosphate) from glycolysis is used by the cytosolic enzyme glycerol-3-phosphate dehydrogenase [NAD(+)] to synthesize sn-glycerol 3-phosphate. Second, the mitochondrial outer membrane enzyme glycerol-3-phosphate acyltransferase esterifies an acyl-group to the sn-1 position of sn-glycerol 3-phosphate to form 1-acyl-sn-glycerol 3-phosphate (lysophosphatidic acid or LPA). The next three steps are localized to the endoplasmic reticulum membrane. The enzyme 1-acyl-sn-glycerol-3-phosphate acyltransferase converts LPA into phosphatidic acid (1,2-diacyl-sn-glycerol 3-phosphate) by esterifying an acyl-group to the sn-2 position of the glycerol backbone. Next, magnesium-dependent phosphatidate phosphatase catalyzes the conversion of phosphatidic acid into diacylglycerol. Last, the enzyme diacylglycerol O-acyltransferase synthesizes triacylglycerol from diacylglycerol and a fatty acyl-CoA.

Reactions among these elements
1. Dihydroxyacetone phosphate + NADH => Glycerol 3-phosphate + NAD; catalysed by Glycerol-3-phosphate dehydrogenase [NAD(+)], cytoplasmic (Gpd1)
2. γ-Linolenoyl-CoA + Glycerol 3-phosphate => Coenzyme A + LysoPA(18:3(6Z,9Z,12Z)/0:0); catalysed by Glycerol-3-phosphate acyltransferase (Gpam)
3. LysoPA(18:3(6Z,9Z,12Z)/0:0) + Nervonoyl-CoA => Coenzyme A + PA(18:3(6Z,9Z,12Z)/24:1(15Z)); catalysed by 1-Acyl-sn-glycerol-3-phosphate acyltransferase (Agpat2)
4. PA(18:3(6Z,9Z,12Z)/24:1(15Z)) + Water => DG(18:3(6Z,9Z,12Z)/24:1(15Z)/0:0) + Phosphate; catalysed by Phosphatidate phosphatase (Lpin1)
5. DG(18:3(6Z,9Z,12Z)/24:1(15Z)/0:0) + Docosahexaenoyl-CoA => TG(18:3(6Z,9Z,12Z)/24:1(15Z)/22:6(4Z,7Z,10Z,13Z,16Z,19Z)) + Coenzyme A; catalysed by Diacylglycerol O-acyltransferase

Proteins
Glycerol-3-phosphate dehydrogenase [NAD(+)], cytoplasmic (Gpd1, P13707); Glycerol-3-phosphate dehydrogenase [NAD(+)], cytoplasmic (Gpd1, Q5DTS5); Glycerol-3-phosphate acyltransferase; 1-acyl-sn-glycerol-3-phosphate acyltransferase

Genes in the diagram
Gpam, Agpat1, Lpin1, Dgat1

Metabolites
Coenzyme A; DG(18:3(6Z,9Z,12Z)/24:1(15Z)/0:0); Dihydroxyacetone phosphate; Docosahexaenoyl-CoA; Glycerol 3-phosphate; Hydrogen Ion; LysoPA(18:3(6Z,9Z,12Z)/0:0); NAD; NADH; Nervonoyl-CoA; PA(18:3(6Z,9Z,12Z)/24:1(15Z)); Phosphate; TG(18:3(6Z,9Z,12Z)/24:1(15Z)/22:6(4Z,7Z,10Z,13Z,16Z,19Z)); Water; γ-Linolenoyl-CoA

Pathway: De Novo Triacylglycerol Biosynthesis TG(18:3(6Z,9Z,12Z)/24:1(15Z)/22:6(4Z,7Z,10Z,13Z,16Z,19Z)) (PW139454)